Pathway: Metabolic pathways - Ursus arctos (brown bear) (part 6 of 14)
KEGG pathway uah01100
Organism: Ursus arctos (brown bear) (Eukaryotes > Animals > Mammals > Carnivora)
Projected from a reference pathway through KEGG orthologs, so not all of it need apply to this organism.

N-glycan precursor biosynthesis (module M00055, partly present)
1. Dolichyl phosphate <=> N-Acetyl-D-glucosaminyldiphosphodolichol. UDP-N-acetyl-alpha-D-glucosamine + Dolichyl phosphate <=> UMP + N-Acetyl-D-glucosaminyldiphosphodolichol (R05969, EC 2.7.8.15). Catalysed by UDP-N-acetylglucosamine--dolichyl-phosphate N-acetylglucosaminephosphotransferase: DPAGT1 (113259971).
2. N-Acetyl-D-glucosaminyldiphosphodolichol <=> N,N'-Chitobiosyldiphosphodolichol. UDP-N-acetyl-D-glucosamine + N-Acetyl-D-glucosaminyldiphosphodolichol <=> UDP + N,N'-Chitobiosyldiphosphodolichol (R05970, EC 2.4.1.141). Catalysed by beta-1,4-N-acetylglucosaminyltransferase: ALG13 (113241244); beta-1,4-N-acetylglucosaminyltransferase: ALG14 (113254379).
3. N,N'-Chitobiosyldiphosphodolichol <=> (GlcNAc)2 (Man)1 (PP-Dol)1. GDP-D-mannose + N,N'-Chitobiosyldiphosphodolichol <=> GDP + G00003 (R05972, EC 2.4.1.142). Catalysed by beta-1,4-mannosyltransferase: ALG1 (113270823).
4. (GlcNAc)2 (Man)1 (PP-Dol)1 <=> (GlcNAc)2 (Man)2 (PP-Dol)1. GDP-D-mannose + G00003 <=> GDP + G00004 (R05973, EC 2.4.1.132). Catalysed by alpha-1,3/alpha-1,6-mannosyltransferase: ALG2 (113260403).
5. (GlcNAc)2 (Man)2 (PP-Dol)1 <=> (GlcNAc)2 (Man)3 (PP-Dol)1. GDP-D-mannose + G00004 <=> GDP + G00005 (R06238, EC 2.4.1.257). Catalysed by alpha-1,3/alpha-1,6-mannosyltransferase: ALG2.
6. (GlcNAc)2 (Man)3 (PP-Dol)1 <=> (GlcNAc)2 (Man)4 (PP-Dol)1. G00005 + GDP-D-mannose <=> G10526 + GDP (R06127, EC 2.4.1.131). Catalysed by alpha-1,2-mannosyltransferase: ALG11 (113251292).
7. (GlcNAc)2 (Man)4 (PP-Dol)1 <=> (GlcNAc)2 (Man)5 (PP-Dol)1. G10526 + GDP-D-mannose <=> G00006 + GDP (R06128, EC 2.4.1.131). Catalysed by alpha-1,2-mannosyltransferase: ALG11.
8. (GlcNAc)2 (Man)5 (PP-Dol)1 <=> (GlcNAc)2 (Man)6 (PP-Dol)1. Dolichyl phosphate D-mannose + G00006 <=> Dolichyl phosphate + G10595 (R06258, EC 2.4.1.258). Catalysed by alpha-1,3-mannosyltransferase: ALG3 (113254352).
9. (GlcNAc)2 (Man)6 (PP-Dol)1 <=> (GlcNAc)2 (Man)7 (PP-Dol)1. Dolichyl phosphate D-mannose + G10595 <=> Dolichyl phosphate + G10596 (R06259, EC 2.4.1.259). Catalysed by alpha-1,2-mannosyltransferase: ALG9 (113260062).
10. (GlcNAc)2 (Man)7 (PP-Dol)1 <=> (GlcNAc)2 (Man)8 (PP-Dol)1. Reaction R06260. No gene is listed for this step.
11. (GlcNAc)2 (Man)8 (PP-Dol)1 <=> (GlcNAc)2 (Man)9 (PP-Dol)1. Dolichyl phosphate D-mannose + G10597 <=> Dolichyl phosphate + G00007 (R06261, EC 2.4.1.261). Catalysed by alpha-1,2-mannosyltransferase: ALG9.
12. From the substrate of step 1: Dolichyl phosphate <=> Dolichyl beta-D-glucosyl phosphate. UDP-glucose + Dolichyl phosphate <=> UDP + Dolichyl beta-D-glucosyl phosphate (R01005, EC 2.4.1.117). Catalysed by dolichyl-phosphate beta-glucosyltransferase: ALG5 (113251263).
13. Dolichyl beta-D-glucosyl phosphate + (GlcNAc)2 (Man)9 (PP-Dol)1 <=> (Glc)1 (GlcNAc)2 (Man)9 (PP-Dol)1. Dolichyl D-glucosyl phosphate + G00007 <=> Dolichyl phosphate + G10598 (R06262, EC 2.4.1.267). Catalysed by alpha-1,3-glucosyltransferase: ALG6 (113254587).
14. (Glc)1 (GlcNAc)2 (Man)9 (PP-Dol)1 <=> (Glc)2 (GlcNAc)2 (Man)9 (PP-Dol)1. Dolichyl D-glucosyl phosphate + G10598 <=> Dolichyl phosphate + G10599 (R06263, EC 2.4.1.265). Catalysed by alpha-1,3-glucosyltransferase: ALG8 (113269365).
15. (Glc)2 (GlcNAc)2 (Man)9 (PP-Dol)1 <=> (Glc)3 (GlcNAc)2 (Man)9 (PP-Dol)1. Dolichyl D-glucosyl phosphate + G10599 <=> Dolichyl phosphate + G00008 (R06264, EC 2.4.1.256). Catalysed by alpha-1,2-glucosyltransferase: 113257737.

Citrate cycle (TCA cycle, Krebs cycle) (module M00009, partly present)
1. Acetyl-CoA + Oxaloacetate <=> Citrate. Reaction R00351 (CS), as in step 1 of module M00010.
2. Citrate <=> Isocitrate. Reaction R01325 (ACO2, ACO1), as in step 2 of module M00010. Then: Reaction R01900 (ACO2, ACO1), as in step 2 of module M00010. Alternatively: Reaction R01324 (ACO2, ACO1), as in step 2 of module M00010.
3. Isocitrate <=> 2-Oxoglutarate. Reaction R01899 (IDH1, IDH2), as in step 3 of module M00010. Then: Reaction R00268 (IDH1, IDH2), as in step 3 of module M00010. Alternatively: Reaction R00267 (IDH1, IDH2), as in step 3 of module M00010. Alternatively: Reaction R00709 (IDH3B, IDH3A, IDH3G), as in step 3 of module M00010.
4. 2-Oxoglutarate + Enzyme N6-(lipoyl)lysine => [Dihydrolipoyllysine-residue succinyltransferase] S-succinyldihydrolipoyllysine. 2-Oxoglutarate + Thiamin diphosphate <=> 3-Carboxy-1-hydroxypropyl-ThPP + CO2 (R00621, EC 1.2.4.2). Catalysed by 2-oxoglutarate dehydrogenase E1 component: OGDHL (113243114), OGDH (113257822). Then: 3-Carboxy-1-hydroxypropyl-ThPP + Enzyme N6-(lipoyl)lysine <=> [Dihydrolipoyllysine-residue succinyltransferase] S-succinyldihydrolipoyllysine + Thiamin diphosphate (R03316, EC 1.2.4.2). Catalysed by 2-oxoglutarate dehydrogenase E1 component: OGDHL, OGDH. Alternatively: 2-Oxoglutarate + Enzyme N6-(lipoyl)lysine <=> [Dihydrolipoyllysine-residue succinyltransferase] S-succinyldihydrolipoyllysine + CO2 (R01700, EC 1.2.4.2). Catalysed by 2-oxoglutarate dehydrogenase E1 component: OGDHL, OGDH.
5. [Dihydrolipoyllysine-residue succinyltransferase] S-succinyldihydrolipoyllysine => Succinyl-CoA + Enzyme N6-(dihydrolipoyl)lysine. Succinyl-CoA + Enzyme N6-(dihydrolipoyl)lysine <=> CoA + [Dihydrolipoyllysine-residue succinyltransferase] S-succinyldihydrolipoyllysine (R02570, EC 2.3.1.61). Catalysed by 2-oxoglutarate dehydrogenase E2 component (dihydrolipoamide succinyltransferase): DLST.
6. Enzyme N6-(dihydrolipoyl)lysine <=> Enzyme N6-(lipoyl)lysine. Reaction R07618 (DLD), as in step 7 of module M00032.
7. Succinyl-CoA <=> Succinate. GTP + Succinate + CoA <=> GDP + Orthophosphate + Succinyl-CoA (R00432, EC 6.2.1.4). Catalysed by succinyl-CoA synthetase alpha subunit: SUCLG1 (113243306); succinyl-CoA synthetase beta subunit: SUCLA2 (113251333), SUCLG2 (113257063). Alternatively: ITP + Succinate + CoA <=> IDP + Orthophosphate + Succinyl-CoA (R00727, EC 6.2.1.4). Catalysed by succinyl-CoA synthetase alpha subunit: SUCLG1; succinyl-CoA synthetase beta subunit: SUCLA2, SUCLG2.
8. Succinate <=> Fumarate. Quinone + Succinate <=> Hydroquinone + Fumarate (R02164, EC 1.3.5.1). Catalysed by succinate dehydrogenase (ubiquinone) flavoprotein subunit: SDHA (113260769); succinate dehydrogenase (ubiquinone) iron-sulfur subunit: SDHB (113270447); succinate dehydrogenase (ubiquinone) cytochrome b560 subunit: SDHC (113246688).
9. Fumarate <=> (S)-Malate. (S)-Malate <=> Fumarate + H2O (R01082, EC 4.2.1.2). Catalysed by fumarate hydratase, class II: FH (113246846).
10. (S)-Malate <=> Oxaloacetate. (S)-Malate + NAD+ <=> Oxaloacetate + NADH + H+ (R00342, EC 1.1.1.37). Catalysed by malate dehydrogenase: MDH1 (113245054); malate dehydrogenase: MDH2 (113267810).

Pentose phosphate pathway (Pentose phosphate cycle) (module M00004, partly present)
1. beta-D-Glucose 6-phosphate <=> D-Glucono-1,5-lactone 6-phosphate. Reaction R02736 (G6PD, H6PD), as in step 1 of module M00006. Alternatively: Reaction R10907 (G6PD), as in step 1 of module M00006.
2. D-Glucono-1,5-lactone 6-phosphate <=> 6-Phospho-D-gluconate. Reaction R02035 (PGLS, H6PD), as in step 2 of module M00006.
3. 6-Phospho-D-gluconate <=> D-Ribulose 5-phosphate. Reaction R01528 (PGD), as in step 3 of module M00006. Alternatively: Reaction R10221 (PGD), as in step 3 of module M00006.
4. D-Ribulose 5-phosphate <=> D-Xylulose 5-phosphate (R01529, EC 5.1.3.1). Catalysed by ribulose-phosphate 3-epimerase: RPE (113250510).
5. From the product of step 3: D-Ribulose 5-phosphate <=> D-Ribose 5-phosphate. D-Ribose 5-phosphate <=> D-Ribulose 5-phosphate (R01056, EC 5.3.1.6). Catalysed by ribose 5-phosphate isomerase A: RPIA (113242784).
6. D-Ribose 5-phosphate + D-Xylulose 5-phosphate <=> Sedoheptulose 7-phosphate + D-Glyceraldehyde 3-phosphate. Sedoheptulose 7-phosphate + D-Glyceraldehyde 3-phosphate <=> D-Ribose 5-phosphate + D-Xylulose 5-phosphate (R01641, EC 2.2.1.1). Catalysed by transketolase: TKTL2 (113255505), TKT (113256977).
7. Sedoheptulose 7-phosphate + D-Glyceraldehyde 3-phosphate <=> D-Erythrose 4-phosphate + D-Fructose 6-phosphate. Reaction R08575. No gene is listed for this step.
8. D-Erythrose 4-phosphate + D-Xylulose 5-phosphate <=> D-Fructose 6-phosphate + D-Glyceraldehyde 3-phosphate. D-Fructose 6-phosphate + D-Glyceraldehyde 3-phosphate <=> D-Erythrose 4-phosphate + D-Xylulose 5-phosphate (R01067, EC 2.2.1.1). Catalysed by transketolase: TKTL2, TKT.
9. D-Fructose 6-phosphate <=> alpha-D-Glucose 6-phosphate. Reaction R13199 (GPI), as in step 2 of module M00001.
10. alpha-D-Glucose 6-phosphate <=> beta-D-Glucose 6-phosphate (R02739, EC 5.3.1.9). Catalysed by glucose-6-phosphate isomerase: GPI.

GPI-anchor biosynthesis, core oligosaccharide (module M00065, partly present)
1. 1-Phosphatidyl-D-myo-inositol <=> (GlcNAc)1 (Ino-P)1. UDP-N-acetyl-D-glucosamine + 1-Phosphatidyl-D-myo-inositol <=> UDP + G00143 (R05916, EC 2.4.1.198). Catalysed by phosphatidylinositol N-acetylglucosaminyltransferase subunit A: PIGA (113240708); phosphatidylinositol N-acetylglucosaminyltransferase subunit H: PIGH (113248316); phosphatidylinositol N-acetylglucosaminyltransferase subunit C: PIGC (113262828); phosphatidylinositol N-acetylglucosaminyltransferase subunit P: PIGP (113259656); dolichol phosphate-mannose biosynthesis regulatory protein: DPM2 (113266448); phosphatidylinositol N-acetylglucosaminyltransferase subunit Y: PIGY (113263154).
2. (GlcNAc)1 (Ino-P)1 <=> (GlcN)1 (Ino-P)1. G00143 + H2O <=> G00144 + Acetate (R05917, EC 3.5.1.89). Catalysed by N-acetylglucosaminylphosphatidylinositol deacetylase: PIGL (113271260).
3. (GlcN)1 (Ino-P)1 <=> (GlcN)1 (Ino(acyl)-P)1. G00144 + Palmitoyl-CoA <=> G00145 + CoA (R05918, EC 2.3.-.-). Catalysed by glucosaminylphosphatidylinositol acyltransferase: PIGW (113268914).
4. (GlcN)1 (Ino(acyl)-P)1 <=> (GlcN)1 (Ino(acyl)-P)1 (Man)1. Dolichyl phosphate D-mannose + G00145 <=> Dolichyl phosphate + G00146 (R05919, EC 2.4.1.-). Catalysed by GPI mannosyltransferase 1 subunit M: PIGM (113246643); GPI mannosyltransferase 1 subunit X: PIGX (113242811).
5. (GlcN)1 (Ino(acyl)-P)1 (Man)1 <=> (GlcN)1 (Ino(acyl)-P)1 (Man)2. G00146 + Dolichyl phosphate D-mannose <=> G13128 + Dolichyl phosphate (R12350, EC 2.4.1.-). Catalysed by GPI mannosyltransferase 2: PIGV (113268453).
6. (GlcN)1 (Ino(acyl)-P)1 (Man)2 <=> (GlcN)1 (Ino(acyl)-P)1 (Man)2 (EtN)1 (P)1. G13128 + Phosphatidylethanolamine <=> G00148 + 1,2-Diacyl-sn-glycerol (R12351, EC 2.7.-.-). Catalysed by GPI ethanolamine phosphate transferase 1: PIGN (113253478).
7. (GlcN)1 (Ino(acyl)-P)1 (Man)2 (EtN)1 (P)1 <=> (GlcN)1 (Ino(acyl)-P)1 (Man)3 (EtN)1 (P)1. Dolichyl phosphate D-mannose + G00148 <=> Dolichyl phosphate + G00149 (R05922, EC 2.4.1.-). Catalysed by GPI mannosyltransferase 3: PIGB (113269648).
8. (GlcN)1 (Ino(acyl)-P)1 (Man)3 (EtN)1 (P)1 <=> (GlcN)1 (Ino(acyl)-P)1 (Man)3 (EtN)2 (P)2. Phosphatidylethanolamine + G00149 <=> 1,2-Diacyl-sn-glycerol + G13044 (R08107, EC 2.7.-.-). Catalysed by GPI ethanolamine phosphate transferase 2/3 subunit F: PIGF (113246082); GPI ethanolamine phosphate transferase 3 subunit O: PIGO (113260489).
9. (GlcN)1 (Ino(acyl)-P)1 (Man)3 (EtN)2 (P)2 <=> (GlcN)1 (Ino(acyl)-P)1 (Man)3 (EtN)3 (P)3. Phosphatidylethanolamine + G13044 <=> 1,2-Diacyl-sn-glycerol + G13152 (R12702, EC 2.7.-.-). Catalysed by GPI ethanolamine phosphate transferase 2/3 subunit F: PIGF; ethanolamine phosphate transferase 2 subunit G: PIGG (113245729).

Photorespiration (module M00532, partly present)
1. D-Ribulose 1,5-bisphosphate <=> 2-Phosphoglycolate + 3-Phospho-D-glycerate. Reaction R03140. No gene is listed for this step.
2. 2-Phosphoglycolate <=> Glycolate. 2-Phosphoglycolate + H2O <=> Glycolate + Orthophosphate (R01334, EC 3.1.3.18). Catalysed by phosphoglycolate phosphatase: PGP (113245113).
3. Glycolate + Oxygen <=> Glyoxylate + Hydrogen peroxide (R00475, EC 1.1.3.15). Catalysed by (S)-2-hydroxy-acid oxidase: HAO2 (113244363), HAO1 (113258349).
4. Hydrogen peroxide => Oxygen. 2 Hydrogen peroxide <=> Oxygen + 2 H2O (R00009, EC 1.11.1.6). Catalysed by catalase: CAT (113265048).
5. From the product of step 3: Glyoxylate + L-Glutamate <=> 2-Oxoglutarate + Glycine. Glycine + 2-Oxoglutarate <=> Glyoxylate + L-Glutamate (R00372, EC 2.6.1.44). Catalysed by alanine-glyoxylate transaminase / (R)-3-amino-2-methylpropionate-pyruvate transaminase: AGXT2 (113260880); alanine-glyoxylate transaminase / serine-glyoxylate transaminase / serine-pyruvate transaminase: AGXT (113249581).
  Alternative to step 5: Glyoxylate <=> Glycine. L-Alanine + Glyoxylate <=> Pyruvate + Glycine (R00369, EC 2.6.1.44). Catalysed by alanine-glyoxylate transaminase / (R)-3-amino-2-methylpropionate-pyruvate transaminase: AGXT2; alanine-glyoxylate transaminase / serine-glyoxylate transaminase / serine-pyruvate transaminase: AGXT.
6. Glycine <=> L-Serine. Reaction R00945 (SHMT2, SHMT1), as in step 1 of module M00141.
7. L-Serine + Glyoxylate <=> Hydroxypyruvate + Glycine (R00588, EC 2.6.1.45). Catalysed by alanine-glyoxylate transaminase / serine-glyoxylate transaminase / serine-pyruvate transaminase: AGXT.
8. Hydroxypyruvate <=> D-Glycerate. D-Glycerate + NAD+ <=> Hydroxypyruvate + NADH + H+ (R01388, EC 1.1.1.81). Catalysed by glyoxylate/hydroxypyruvate reductase: GRHPR (113260446). Alternatively: D-Glycerate + NADP+ <=> Hydroxypyruvate + NADPH + H+ (R01392, EC 1.1.1.79, 1.1.1.81). Catalysed by glyoxylate/hydroxypyruvate reductase: GRHPR.
9. D-Glycerate <=> 3-Phospho-D-glycerate. Reaction R01514. No gene is listed for this step.
10. From the product of step 7: Glycine <=> Ammonia. Reaction R01221 (GLDC, DLD, AMT, GCSH, 113263161), as in step 4 of module M00621.

Tetrahydrofolate biosynthesis, GTP => THF (module M00126, partly present)
1. GTP <=> Formamidopyrimidine nucleoside triphosphate. Reaction R00428 (GCH1), as in step 1 of module M00842.
2. Formamidopyrimidine nucleoside triphosphate <=> 2,5-Diaminopyrimidine nucleoside triphosphate. Reaction R05046 (GCH1), as in step 2 of module M00842.
3. 2,5-Diaminopyrimidine nucleoside triphosphate <=> 2,5-Diamino-6-(5'-triphosphoryl-3',4'-trihydroxy-2'-oxopentyl)-amino-4-oxopyrimidine. Reaction R05048 (GCH1), as in step 3 of module M00842.
4. 2,5-Diamino-6-(5'-triphosphoryl-3',4'-trihydroxy-2'-oxopentyl)-amino-4-oxopyrimidine <=> 7,8-Dihydroneopterin 3'-triphosphate. Reaction R04639 (GCH1), as in step 4 of module M00842.
5. 7,8-Dihydroneopterin 3'-triphosphate <=> Dihydroneopterin phosphate. Reaction R04638. No gene is listed for this step.
6. Dihydroneopterin phosphate <=> 7,8-Dihydroneopterin. Reaction R04621. No gene is listed for this step.
  Alternative to steps 5-6: 7,8-Dihydroneopterin 3'-triphosphate <=> 7,8-Dihydroneopterin. 7,8-Dihydroneopterin 3'-triphosphate + 3 H2O <=> 7,8-Dihydroneopterin + 3 Orthophosphate (R04620, EC 3.1.3.1). Catalysed by alkaline phosphatase: ALPI (113248543), ALPL (113268551).
7. 7,8-Dihydroneopterin <=> 6-(Hydroxymethyl)-7,8-dihydropterin. Reaction R03504. No gene is listed for this step.
8. 6-(Hydroxymethyl)-7,8-dihydropterin <=> 6-Hydroxymethyl-7,8-dihydropterin diphosphate. Reaction R03503. No gene is listed for this step.
9. From the product of step 7: 6-(Hydroxymethyl)-7,8-dihydropterin <=> Dihydropteroate. Reaction R03066. No gene is listed for this step.
10. From the product of step 8: 6-Hydroxymethyl-7,8-dihydropterin diphosphate <=> Dihydropteroate. Reaction R03067. No gene is listed for this step.
11. Dihydropteroate <=> Dihydrofolate. ATP + Dihydropteroate + L-Glutamate <=> ADP + Orthophosphate + Dihydrofolate (R02237, EC 6.3.2.17). Catalysed by folylpolyglutamate synthase: FPGS (113266441).
12. Dihydrofolate <=> Tetrahydrofolate. Tetrahydrofolate + NAD+ <=> Dihydrofolate + NADH + H+ (R00936, EC 1.5.1.3). Catalysed by dihydrofolate reductase: 113254535, DHFR (113255158). Alternatively: Tetrahydrofolate + NADP+ <=> Dihydrofolate + NADPH + H+ (R00939, EC 1.5.1.3). Catalysed by dihydrofolate reductase: 113254535, DHFR.

Ubiquinone biosynthesis, eukaryotes, 4-hydroxybenzoate + polyprenyl-PP => ubiquinone (module M00128, partly present)
1. 4-Hydroxybenzoate + all-trans-Polyprenyl diphosphate <=> 4-Hydroxy-3-polyprenylbenzoate. all-trans-Polyprenyl diphosphate + 4-Hydroxybenzoate <=> 4-Hydroxy-3-polyprenylbenzoate + Diphosphate (R05000, EC 2.5.1.39). Catalysed by 4-hydroxybenzoate polyprenyltransferase: COQ2 (113263200).
2. 4-Hydroxy-3-polyprenylbenzoate <=> 3,4-Dihydroxy-5-polyprenylbenzoate. 4-Hydroxy-3-polyprenylbenzoate + 2 Reduced [2Fe-2S] ferredoxin + Oxygen + 2 H+ <=> 3,4-Dihydroxy-5-polyprenylbenzoate + 2 Oxidized [2Fe-2S] ferredoxin + H2O (R08770, EC 1.14.15.45). Catalysed by 4-hydroxy-3-polyprenylbenzoate 5-hydroxylase / 2-methoxy-6-polyprenylphenol 4-hydroxylase: COQ6 (113270341).
3. 3,4-Dihydroxy-5-polyprenylbenzoate <=> 3-Methoxy-4-hydroxy-5-polyprenylbenzoate. 3,4-Dihydroxy-5-polyprenylbenzoate + S-Adenosyl-L-methionine <=> 3-Methoxy-4-hydroxy-5-polyprenylbenzoate + S-Adenosyl-L-homocysteine (R08771, EC 2.1.1.114). Catalysed by polyprenyldihydroxybenzoate methyltransferase / 3-demethylubiquinol 3-O-methyltransferase: COQ3 (113264805).
4. 3-Methoxy-4-hydroxy-5-polyprenylbenzoate <=> 2-Polyprenyl-6-methoxyphenol. 3-Methoxy-4-hydroxy-5-polyprenylbenzoate <=> 2-Polyprenyl-6-methoxyphenol + CO2 (R08772, EC 4.1.1.130). Catalysed by 4-hydroxy-3-methoxy-5-polyprenylbenzoate decarboxylase: COQ4 (113266464).
5. 2-Polyprenyl-6-methoxyphenol <=> 2-Methoxy-6-all-trans-polyprenyl-1,4-benzoquinol. 2-Polyprenyl-6-methoxyphenol + 2 Reduced [2Fe-2S] ferredoxin + Oxygen + 2 H+ <=> 2-Methoxy-6-all-trans-polyprenyl-1,4-benzoquinol + 2 Oxidized [2Fe-2S] ferredoxin + H2O (R13426, EC 1.14.15.46). Catalysed by 4-hydroxy-3-polyprenylbenzoate 5-hydroxylase / 2-methoxy-6-polyprenylphenol 4-hydroxylase: COQ6.
6. 2-Methoxy-6-all-trans-polyprenyl-1,4-benzoquinol <=> 5-Methoxy-2-methyl-3-(all-trans-polyprenyl)benzene-1,4-diol. S-Adenosyl-L-methionine + 2-Methoxy-6-all-trans-polyprenyl-1,4-benzoquinol <=> S-Adenosyl-L-homocysteine + 5-Methoxy-2-methyl-3-(all-trans-polyprenyl)benzene-1,4-diol (R09737, EC 2.1.1.201). Catalysed by 2-methoxy-6-polyprenyl-1,4-benzoquinol methylase: COQ5 (113267040).
7. 5-Methoxy-2-methyl-3-(all-trans-polyprenyl)benzene-1,4-diol => 2-Polyprenyl-3-methyl-6-methoxy-1,4-benzoquinone. Reaction R13456. No gene is listed for this step.
8. 2-Polyprenyl-3-methyl-6-methoxy-1,4-benzoquinone <=> 2-Polyprenyl-3-methyl-5-hydroxy-6-methoxy-1,4-benzoquinone. Reaction R13408. No gene is listed for this step.
9. 2-Polyprenyl-3-methyl-5-hydroxy-6-methoxy-1,4-benzoquinone <=> Ubiquinone. 2-Polyprenyl-3-methyl-5-hydroxy-6-methoxy-1,4-benzoquinone + S-Adenosyl-L-methionine <=> Ubiquinone + S-Adenosyl-L-homocysteine (R08781, EC 2.1.1.64). Catalysed by polyprenyldihydroxybenzoate methyltransferase / 3-demethylubiquinol 3-O-methyltransferase: COQ3.

De novo pyrimidine biosynthesis, glutamine (+ PRPP) => UMP (module M00051, partly present)
1. L-Glutamine <=> Carbamoyl phosphate. 2 ATP + L-Glutamine + HCO3- + H2O <=> 2 ADP + Orthophosphate + L-Glutamate + Carbamoyl phosphate (R00575, EC 6.3.5.5). Catalysed by carbamoyl-phosphate synthase / aspartate carbamoyltransferase / dihydroorotase: CAD (113271052).
2. Carbamoyl phosphate <=> N-Carbamoyl-L-aspartate. Carbamoyl phosphate + L-Aspartate <=> Orthophosphate + N-Carbamoyl-L-aspartate (R01397, EC 2.1.3.2). Catalysed by carbamoyl-phosphate synthase / aspartate carbamoyltransferase / dihydroorotase: CAD.
3. N-Carbamoyl-L-aspartate <=> (S)-Dihydroorotate. (S)-Dihydroorotate + H2O <=> N-Carbamoyl-L-aspartate (R01993, EC 3.5.2.3). Catalysed by carbamoyl-phosphate synthase / aspartate carbamoyltransferase / dihydroorotase: CAD.
4. (S)-Dihydroorotate <=> Orotate. (S)-Dihydroorotate + Quinone <=> Orotate + Hydroquinone (R01868, EC 1.3.5.2). Catalysed by dihydroorotate dehydrogenase: DHODH (113252450).
5. Orotate + 5-Phospho-alpha-D-ribose 1-diphosphate <=> Orotidine 5'-phosphate. Orotidine 5'-phosphate + Diphosphate <=> Orotate + 5-Phospho-alpha-D-ribose 1-diphosphate (R01870, EC 2.4.2.10). Catalysed by uridine monophosphate synthetase: UMPS (113252494).
6. Orotidine 5'-phosphate <=> UMP. Orotidine 5'-phosphate <=> UMP + CO2 (R00965, EC 4.1.1.23). Catalysed by uridine monophosphate synthetase: UMPS.

Malonate semialdehyde pathway, propanoyl-CoA => acetyl-CoA (module M00013, partly present)
1. Propanoyl-CoA <=> Propenoyl-CoA. Electron-transferring flavoprotein + Propanoyl-CoA <=> Reduced electron-transferring flavoprotein + Propenoyl-CoA (R04432, EC 1.3.8.1). Catalysed by butyryl-CoA dehydrogenase: ACADS. Alternatively: Propanoyl-CoA + Oxygen <=> Propenoyl-CoA + Hydrogen peroxide (R12356, EC 1.3.3.6). Catalysed by acyl-CoA oxidase: ACOX1, ACOX3.
2. Propenoyl-CoA <=> 3-Hydroxypropionyl-CoA. 3-Hydroxypropionyl-CoA <=> Propenoyl-CoA + H2O (R03045, EC 4.2.1.17). Catalysed by enoyl-CoA hydratase: ECHS1; enoyl-CoA hydratase / 3-hydroxyacyl-CoA dehydrogenase / 3,2-trans-enoyl-CoA isomerase: EHHADH; enoyl-CoA hydratase / long-chain 3-hydroxyacyl-CoA dehydrogenase: HADHA.
3. 3-Hydroxypropionyl-CoA <=> 3-Hydroxypropanoate. 3-Hydroxypropanoate + CoA <=> 3-Hydroxypropionyl-CoA + H2O (R03158, EC 3.1.2.4). Catalysed by 3-hydroxyisobutyryl-CoA hydrolase: HIBCH (113250659).
4. 3-Hydroxypropanoate <=> 3-Oxopropanoate. Reaction R01608. No gene is listed for this step.
5. 3-Oxopropanoate <=> Acetyl-CoA. 3-Oxopropanoate + CoA + NAD+ <=> Acetyl-CoA + CO2 + NADH + H+ (R00705, EC 1.2.1.18, 1.2.1.27). Catalysed by malonate-semialdehyde dehydrogenase (acetylating) / methylmalonate-semialdehyde dehydrogenase: ALDH6A1 (113270345). Alternatively: 3-Oxopropanoate + CoA + NADP+ <=> Acetyl-CoA + CO2 + NADPH + H+ (R00706, EC 1.2.1.18). Catalysed by malonate-semialdehyde dehydrogenase (acetylating) / methylmalonate-semialdehyde dehydrogenase: ALDH6A1.

Heme biosynthesis, bacteria, glutamyl-tRNA => coproporphyrin III => heme (module M00926, partly present)
1. L-Glutamyl-tRNA(Glu) <=> (S)-4-Amino-5-oxopentanoate. Reaction R04109. No gene is listed for this step.
2. (S)-4-Amino-5-oxopentanoate <=> 5-Aminolevulinate. Reaction R02272. No gene is listed for this step.
3. 5-Aminolevulinate <=> Porphobilinogen. Reaction R00036 (ALAD), as in step 2 of module M00868.
4. Porphobilinogen <=> Hydroxymethylbilane. Reaction R00084 (HMBS), as in step 3 of module M00868.
5. Hydroxymethylbilane <=> Uroporphyrinogen III. Reaction R03165 (UROS), as in step 4 of module M00868.
6. Uroporphyrinogen III <=> Coproporphyrinogen III. Reaction R03197 (UROD), as in step 5 of module M00868.
7. Coproporphyrinogen III <=> Coproporphyrin III. Coproporphyrinogen III + 3 Oxygen <=> Coproporphyrin III + 3 Hydrogen peroxide (R04178, EC 1.3.3.15). Catalysed by protoporphyrinogen/coproporphyrinogen III oxidase: PPOX.
8. Coproporphyrin III <=> Fe-coproporphyrin III. Fe-coproporphyrin III + 2 H+ <=> Coproporphyrin III + Fe2+ (R11329, EC 4.99.1.9). Catalysed by protoporphyrin/coproporphyrin ferrochelatase: FECH.
9. Fe-coproporphyrin III <=> Heme. Reaction R11522. No gene is listed for this step.

NAD biosynthesis, aspartate => quinolinate => NAD (module M00115, partly present)
1. L-Aspartate <=> Iminoaspartate. L-Aspartate + NAD+ <=> Iminoaspartate + NADH + H+ (R07410, EC 1.4.1.21). Catalysed by aspartate dehydrogenase: ASPDH (113247280). Alternatively: L-Aspartate + NADP+ <=> Iminoaspartate + NADPH + H+ (R07407, EC 1.4.1.21). Catalysed by aspartate dehydrogenase: ASPDH.
2. Iminoaspartate <=> Quinolinate. Reaction R04292. No gene is listed for this step.
3. Quinolinate <=> Nicotinate D-ribonucleotide. Reaction R03348 (QPRT), as in step 7 of module M00912.
4. Nicotinate D-ribonucleotide <=> Deamino-NAD+. Reaction R03005 (NMNAT3, NMNAT2, NMNAT1), as in step 8 of module M00912.
5. Deamino-NAD+ <=> NAD+. Reaction R00257 (NADSYN1), as in step 9 of module M00912.

Purine degradation, xanthine => urea (module M00546, partly present)
1. Xanthine <=> Urate. Reaction R02103 (XDH), as in step 7 of module M00958. Alternatively: Reaction R02107 (XDH), as in step 7 of module M00958.
2. Urate <=> 5-Hydroxyisourate. Urate + Oxygen + H2O <=> 5-Hydroxyisourate + Hydrogen peroxide (R02106, EC 1.7.3.3). Catalysed by urate oxidase: 113254484.
3. 5-Hydroxyisourate <=> 5-Hydroxy-2-oxo-4-ureido-2,5-dihydro-1H-imidazole-5-carboxylate. 5-Hydroxyisourate + H2O <=> 5-Hydroxy-2-oxo-4-ureido-2,5-dihydro-1H-imidazole-5-carboxylate (R06601, EC 3.5.2.17). Catalysed by 5-hydroxyisourate hydrolase: 113252115.
4. 5-Hydroxy-2-oxo-4-ureido-2,5-dihydro-1H-imidazole-5-carboxylate <=> (S)-Allantoin. 5-Hydroxy-2-oxo-4-ureido-2,5-dihydro-1H-imidazole-5-carboxylate <=> (S)-Allantoin + CO2 (R06604, EC 4.1.1.97). Catalysed by 2-oxo-4-hydroxy-4-carboxy-5-ureidoimidazoline decarboxylase: URAD (113251209).
5. (S)-Allantoin <=> Allantoate. Reaction R02425. No gene is listed for this step.
6. Allantoate <=> Urea. Reaction R02422. No gene is listed for this step.

Lipoic acid biosynthesis, plants and bacteria, octanoyl-ACP => dihydrolipoyl-E2/H (module M00881, partly present)
1. Octanoyl-[acp] <=> [Lipoyl-carrier protein E2]-N6-octanoyl-L-lysine. Octanoyl-[acp] + Lipoyl-carrier protein E2 <=> [Lipoyl-carrier protein E2]-N6-octanoyl-L-lysine + Acyl-carrier protein (R12427, EC 2.3.1.181). Catalysed by lipoyltransferase 1: LIPT1.
2. [Lipoyl-carrier protein E2]-N6-octanoyl-L-lysine <=> Enzyme N6-(dihydrolipoyl)lysine. [Lipoyl-carrier protein E2]-N6-octanoyl-L-lysine + [Fe-S] cluster scaffold protein carrying a [4Fe-4S]2+ cluster + 2 S-Adenosyl-L-methionine + 2 Reduced [2Fe-2S] ferredoxin + 8 H+ <=> Enzyme N6-(dihydrolipoyl)lysine + [Fe-S] cluster scaffold protein + 2 Hydrogen sulfide + 4 Fe2+ + 2 L-Methionine + 2 5'-Deoxyadenosine + 2 Oxidized [2Fe-2S] ferredoxin (R12423, EC 2.8.1.8). Catalysed by lipoyl synthase: LIAS.
3. From the substrate of step 1: Octanoyl-[acp] <=> [Glycine cleavage system H]-N6-octanoyl-L-lysine. Reaction R12428 (LIPT2), as in step 1 of module M00883.
4. [Glycine cleavage system H]-N6-octanoyl-L-lysine <=> Dihydrolipoylprotein. Reaction R12424 (LIAS), as in step 2 of module M00883.

C21-Steroid hormone biosynthesis, progesterone => corticosterone/aldosterone (module M00108, partly present)
1. Progesterone <=> 11-Deoxycorticosterone. Progesterone + [Reduced NADPH---hemoprotein reductase] + Oxygen <=> 11-Deoxycorticosterone + [Oxidized NADPH---hemoprotein reductase] + H2O (R02213, EC 1.14.14.16). Catalysed by steroid 21-monooxygenase: 113243763.
2. 11-Deoxycorticosterone <=> Corticosterone. 11-Deoxycorticosterone + 2 Reduced ferredoxin + Oxygen + 2 H+ <=> Corticosterone + 2 Oxidized ferredoxin + H2O (R03851, EC 1.14.15.4). Catalysed by steroid 11beta-monooxygenase: 125281062, 125281076.
3. Corticosterone <=> 18-Hydroxycorticosterone. Reaction R03262. No gene is listed for this step.
4. 18-Hydroxycorticosterone <=> Aldosterone. Reaction R03263. No gene is listed for this step.

Phosphatidylethanolamine (PE) biosynthesis, PA => PS => PE (module M00093, partly present)
1. Phosphatidate <=> CDP-diacylglycerol. CTP + Phosphatidate <=> Diphosphate + CDP-diacylglycerol (R01799, EC 2.7.7.41). Catalysed by phosphatidate cytidylyltransferase: CDS2 (113258364), CDS1 (113263190).
2. CDP-diacylglycerol <=> Phosphatidylserine. Reaction R01800. No gene is listed for this step.
3. Phosphatidylserine <=> Phosphatidylethanolamine. Phosphatidylserine <=> Phosphatidylethanolamine + CO2 (R02055, EC 4.1.1.65). Catalysed by phosphatidylserine decarboxylase: PISD (113245063).

Further reactions
  Obtusifoliol <=> 4alpha-Methyl-5alpha-ergosta-8,14,24(28)-trien-3beta-ol. Obtusifoliol + 3 [Reduced NADPH---hemoprotein reductase] + 3 Oxygen <=> 4alpha-Methyl-5alpha-ergosta-8,14,24(28)-trien-3beta-ol + Formate + 3 [Oxidized NADPH---hemoprotein reductase] + 4 H2O (R05731, EC 1.14.14.154). Catalysed by sterol 14alpha-demethylase: 113259854.
  4alpha-Methyl-5alpha-ergosta-8,14,24(28)-trien-3beta-ol <=> 4alpha-Methylfecosterol. 4alpha-Methyl-5alpha-ergosta-8,14,24(28)-trien-3beta-ol + NADPH + H+ <=> 4alpha-Methylfecosterol + NADP+ (R07483, EC 1.3.1.70). Catalysed by Delta14-sterol reductase: TM7SF2.
  4alpha-Methylfecosterol <=> 24-Methylenelophenol (R07484, EC 5.3.3.5). Catalysed by cholestenol Delta-isomerase: EBP.
  Delta7-Avenasterol <=> 5-Dehydroavenasterol. Delta7-Avenasterol + 2 Ferrocytochrome b5 + Oxygen + 2 H+ <=> 5-Dehydroavenasterol + 2 Ferricytochrome b5 + 2 H2O (R07486, EC 1.14.19.20). Catalysed by Delta7-sterol 5-desaturase: SC5D.
  5-Dehydroavenasterol <=> Isofucosterol (R07487, EC 1.3.1.21). Catalysed by 7-dehydrocholesterol reductase: DHCR7.
  Isofucosterol <=> beta-Sitosterol. Isofucosterol + NADPH + H+ <=> beta-Sitosterol + NADP+ (R07488, EC 1.3.1.-). Catalysed by Delta24-sterol reductase: DHCR24.
  Episterol <=> 5-Dehydroepisterol. Episterol + 2 Ferrocytochrome b5 + Oxygen + 2 H+ <=> 5-Dehydroepisterol + 2 Ferricytochrome b5 + 2 H2O (R07491, EC 1.14.19.20). Catalysed by Delta7-sterol 5-desaturase: SC5D.
  5-Dehydroepisterol <=> 24-Methylenecholesterol (R07492, EC 1.3.1.21). Catalysed by 7-dehydrocholesterol reductase: DHCR7.
  24-Methylenecholesterol <=> Campesterol. 24-Methylenecholesterol + NADPH + H+ <=> Campesterol + NADP+ (R07493, EC 1.3.1.-). Catalysed by Delta24-sterol reductase: DHCR24.
  (3S)-Citramalyl-CoA <=> Acetyl-CoA + Pyruvate (R00237, EC 4.1.3.25). Catalysed by (S)-citramalyl-CoA lyase: CLYBL (113251501).
  OPC8-CoA <=> trans-2-Enoyl-OPC8-CoA. OPC8-CoA + FAD <=> trans-2-Enoyl-OPC8-CoA + FADH2 (R07888, EC 1.3.3.6). Catalysed by acyl-CoA oxidase: ACOX1, ACOX3.
  3-Oxo-OPC8-CoA <=> OPC6-CoA. OPC6-CoA + Acetyl-CoA <=> CoA + 3-Oxo-OPC8-CoA (R07891, EC 2.3.1.16). Catalysed by acetyl-CoA acyltransferase 1: ACAA1.
